One subsystem of Generic genome-scale metabolic model of Homo sapiens (QuantitativeBiology/ai-hackathon-humangem), a genome-scale metabolic model of Homo sapiens: 32 reactions and 15 genes.

1. very-long-chain 3-oxoacyl-CoA synthase (malonyl-CoA), EC 2.3.1.199
   H+ + malonyl-CoA + oleoyl-CoA -> 3-oxo-11-cis-eicosenoyl-CoA + CO2 + CoA  (cytosol)
   Genes: ELOVL5 or ELOVL1 or ELOVL4 or ELOVL3 or ELOVL7 or ELOVL6 or ELOVL2
   Evidence: PMID 10970790

2. hydroxysteroid 17-beta dehydrogenase (3-oxo-11-cis-eicosenoyl-CoA), EC 1.1.1.330
   3-oxo-11-cis-eicosenoyl-CoA + H+ + NADPH -> 3(S)-hydroxy-11-cis-eicosenoyl-CoA + NADP+  (cytosol)
   Genes: HSD17B12
   Evidence: PMID 10970790

3. very-long-chain (3R)-3-hydroxyacyl-CoA dehydratase, EC 4.2.1.134
   3(S)-hydroxy-11-cis-eicosenoyl-CoA -> H2O + trans,cis-2,11-eicosadienoyl-CoA  (cytosol)
   Genes: HACD3 or HIGD2A or HACD1 or HACD4 or HACD2
   Evidence: PMID 10970790

4. very-long-chain enoyl-CoA reductase (trans,cis-2,11-eicosadienoyl-CoA), EC 1.3.1.93
   H+ + NADPH + trans,cis-2,11-eicosadienoyl-CoA -> (11Z)-eicosenoyl-CoA + NADP+  (cytosol)
   Genes: TECR or TECRL
   Evidence: PMID 10970790

5. very-long-chain 3-oxoacyl-CoA synthase ((11Z)-eicosenoyl-CoA), EC 2.3.1.199
   (11Z)-eicosenoyl-CoA + H+ + malonyl-CoA -> 3-oxo-13cis-docosenoyl-CoA + CO2 + CoA  (cytosol)
   Genes: ELOVL5 or ELOVL1 or ELOVL4 or ELOVL3 or ELOVL7 or ELOVL6 or ELOVL2
   Evidence: PMID 10970790

6. hydroxysteroid 17-beta dehydrogenase (3-oxo-13cis-docosenoyl-CoA), EC 1.1.1.330
   3-oxo-13cis-docosenoyl-CoA + H+ + NADPH -> 3(S)-hydroxy-13-cis-docosenoyl-CoA + NADP+  (cytosol)
   Genes: HSD17B12
   Evidence: PMID 10970790

7. very-long-chain (3R)-3-hydroxyacyl-CoA dehydratase, EC 4.2.1.134
   3(S)-hydroxy-13-cis-docosenoyl-CoA -> H2O + trans,cis-2,13-docosadienoyl-CoA  (cytosol)
   Genes: HACD3 or HIGD2A or HACD1 or HACD4 or HACD2
   Evidence: PMID 10970790

8. very-long-chain enoyl-CoA reductase (trans,cis-2,13-docosadienoyl-CoA), EC 1.3.1.93
   H+ + NADPH + trans,cis-2,13-docosadienoyl-CoA -> (13Z)-docosenoyl-CoA + NADP+  (cytosol)
   Genes: TECR or TECRL
   Evidence: PMID 10970790

9. very-long-chain 3-oxoacyl-CoA synthase ((13Z)-docosenoyl-CoA), EC 2.3.1.199
   (13Z)-docosenoyl-CoA + H+ + malonyl-CoA -> 3-oxo-cis-15-tetracosaenoyl-CoA + CO2 + CoA  (cytosol)
   Genes: ELOVL5 or ELOVL1 or ELOVL4 or ELOVL3 or ELOVL7 or ELOVL6 or ELOVL2
   Evidence: PMID 10970790

10. hydroxysteroid 17-beta dehydrogenase (3-oxo-cis-15-tetracosaenoyl-CoA), EC 1.1.1.330
   3-oxo-cis-15-tetracosaenoyl-CoA + H+ + NADPH -> 3(S)-hydroxy-cis-15-tetracosaenoyl-CoA + NADP+  (cytosol)
   Genes: HSD17B12
   Evidence: PMID 10970790

11. very-long-chain (3R)-3-hydroxyacyl-CoA dehydratase (3(S)-hydroxy-cis-15...), EC 4.2.1.134
   3(S)-hydroxy-cis-15-tetracosaenoyl-CoA -> H2O + trans,cis-2,15-tetracosadienoyl-CoA  (cytosol)
   Genes: HACD3 or HIGD2A or HACD1 or HACD4 or HACD2
   Evidence: PMID 10970790

12. very-long-chain enoyl-CoA reductase (trans,cis-2,15-tetracosadienoyl-CoA), EC 1.3.1.93
   H+ + NADPH + trans,cis-2,15-tetracosadienoyl-CoA -> (15Z)-tetracosenoyl-CoA + NADP+  (cytosol)
   Genes: TECR or TECRL
   Evidence: PMID 10970790

13. very-long-chain 3-oxoacyl-CoA synthase ((15Z)-tetracosenoyl-CoA), EC 2.3.1.199
   (15Z)-tetracosenoyl-CoA + H+ + malonyl-CoA -> 3-oxo-hexacosenoyl-CoA + CO2 + CoA  (cytosol)
   Genes: ELOVL5 or ELOVL1 or ELOVL4 or ELOVL3 or ELOVL7 or ELOVL6 or ELOVL2
   Evidence: PMID 10970790

14. hydroxysteroid 17-beta dehydrogenase (3-oxo-hexacosenoyl-CoA), EC 1.1.1.330
   3-oxo-hexacosenoyl-CoA + H+ + NADPH -> 3(S)-hydroxy-hexacosenoyl-CoA + NADP+  (cytosol)
   Genes: HSD17B12
   Evidence: PMID 10970790

15. very-long-chain (3R)-3-hydroxyacyl-CoA dehydratase, EC 4.2.1.134
   3(S)-hydroxy-hexacosenoyl-CoA -> H2O + trans,cis-2,17-hexacosadienoyl-CoA  (cytosol)
   Genes: HACD3 or HIGD2A or HACD1 or HACD4 or HACD2
   Evidence: PMID 10970790

16. very-long-chain enoyl-CoA reductase (trans,cis-2,17-hexacosadienoyl-CoA), EC 1.3.1.93
   H+ + NADPH + trans,cis-2,17-hexacosadienoyl-CoA -> hexacosenoyl-CoA + NADP+  (cytosol)
   Genes: TECR or TECRL
   Evidence: PMID 10970790

17. very-long-chain 3-oxoacyl-CoA synthase (cis-vaccenoyl-CoA), EC 2.3.1.199
   cis-vaccenoyl-CoA + H+ + malonyl-CoA -> 3-oxo-13-cis-eicosenoyl-CoA + CO2 + CoA  (cytosol)
   Genes: ELOVL5 or ELOVL1 or ELOVL4 or ELOVL3 or ELOVL7 or ELOVL6 or ELOVL2
   Evidence: PMID 10970790

18. hydroxysteroid 17-beta dehydrogenase (3-oxo-13-cis-eicosenoyl-CoA), EC 1.1.1.330
   3-oxo-13-cis-eicosenoyl-CoA + H+ + NADPH -> 3(S)-hydroxy-13-cis-eicosenoyl-CoA + NADP+  (cytosol)
   Genes: HSD17B12
   Evidence: PMID 10970790

19. very-long-chain (3R)-3-hydroxyacyl-CoA dehydratase, EC 4.2.1.134
   3(S)-hydroxy-13-cis-eicosenoyl-CoA -> H2O + trans,cis-2,13-eicosadienoyl-CoA  (cytosol)
   Genes: HACD3 or HIGD2A or HACD1 or HACD4 or HACD2
   Evidence: PMID 10970790

20. very-long-chain enoyl-CoA reductase (trans,cis-2,13-eicosadienoyl-CoA), EC 1.3.1.93
   H+ + NADPH + trans,cis-2,13-eicosadienoyl-CoA -> (13Z)-eicosenoyl-CoA + NADP+  (cytosol)
   Genes: TECR or TECRL
   Evidence: PMID 10970790

21. very-long-chain 3-oxoacyl-CoA synthase ((7Z)-octadecenoyl-CoA), EC 2.3.1.199
   (7Z)-octadecenoyl-CoA + H+ + malonyl-CoA -> 3-oxo-9-cis-eicosenoyl-CoA + CO2 + CoA  (cytosol)
   Genes: ELOVL5 or ELOVL1 or ELOVL4 or ELOVL3 or ELOVL7 or ELOVL6 or ELOVL2
   Evidence: PMID 10970790

22. hydroxysteroid 17-beta dehydrogenase (3-oxo-9-cis-eicosenoyl-CoA), EC 1.1.1.330
   3-oxo-9-cis-eicosenoyl-CoA + H+ + NADPH -> 3(S)-hydroxy-9-cis-eicosenoyl-CoA + NADP+  (cytosol)
   Genes: HSD17B12
   Evidence: PMID 10970790

23. very-long-chain (3R)-3-hydroxyacyl-CoA dehydratase, EC 4.2.1.134
   3(S)-hydroxy-9-cis-eicosenoyl-CoA -> H2O + trans,cis-2,9-eicosadienoyl-CoA  (cytosol)
   Genes: HACD3 or HIGD2A or HACD1 or HACD4 or HACD2
   Evidence: PMID 10970790

24. very-long-chain enoyl-CoA reductase (trans,cis-2,9-eicosadienoyl-CoA), EC 1.3.1.93
   H+ + NADPH + trans,cis-2,9-eicosadienoyl-CoA -> 9-eicosenoyl-CoA + NADP+  (cytosol)
   Genes: TECR or TECRL
   Evidence: PMID 10970790

25. very-long-chain 3-oxoacyl-CoA synthase (9-eicosenoyl-CoA), EC 2.3.1.199
   9-eicosenoyl-CoA + H+ + malonyl-CoA -> 3-oxo-11cis-docosenoyl-CoA + CO2 + CoA  (cytosol)
   Genes: ELOVL5 or ELOVL1 or ELOVL4 or ELOVL3 or ELOVL7 or ELOVL6 or ELOVL2
   Evidence: PMID 10970790

26. hydroxysteroid 17-beta dehydrogenase (3-oxo-11cis-docosenoyl-CoA), EC 1.1.1.330
   3-oxo-11cis-docosenoyl-CoA + H+ + NADPH -> 3(S)-hydroxy-11-cis-docosenoyl-CoA + NADP+  (cytosol)
   Genes: HSD17B12
   Evidence: PMID 10970790

27. very-long-chain (3R)-3-hydroxyacyl-CoA dehydratase, EC 4.2.1.134
   3(S)-hydroxy-11-cis-docosenoyl-CoA -> H2O + trans,cis-2,11-docosadienoyl-CoA  (cytosol)
   Genes: HACD3 or HIGD2A or HACD1 or HACD4 or HACD2
   Evidence: PMID 10970790

28. very-long-chain enoyl-CoA reductase (trans,cis-2,11-docosadienoyl-CoA), EC 1.3.1.93
   H+ + NADPH + trans,cis-2,11-docosadienoyl-CoA -> (11Z)-docosenoyl-CoA + NADP+  (cytosol)
   Genes: TECR or TECRL
   Evidence: PMID 10970790

29. very-long-chain 3-oxoacyl-CoA synthase ((6Z,9Z)-octadecadienoyl-CoA), EC 2.3.1.199
   (6Z,9Z)-octadecadienoyl-CoA + H+ + malonyl-CoA -> 3-oxo-eicosadienoyl-CoA + CO2 + CoA  (cytosol)
   Genes: ELOVL5 or ELOVL1 or ELOVL4 or ELOVL3 or ELOVL7 or ELOVL6 or ELOVL2
   Evidence: PMID 10970790

30. hydroxysteroid 17-beta dehydrogenase (3-oxo-eicosadienoyl-CoA), EC 1.1.1.330
   3-oxo-eicosadienoyl-CoA + H+ + NADPH -> 3(S)-hydroxy-3-oxo-eicosadienoyl-CoA + NADP+  (cytosol)
   Genes: HSD17B12
   Evidence: PMID 10970790

31. very-long-chain (3R)-3-hydroxyacyl-CoA dehydratase, EC 4.2.1.134
   3(S)-hydroxy-3-oxo-eicosadienoyl-CoA -> H2O + trans,cis-2,8,11-eicosatrienoyl-CoA  (cytosol)
   Genes: HACD3 or HIGD2A or HACD1 or HACD4 or HACD2
   Evidence: PMID 10970790

32. very-long-chain enoyl-CoA reductase (trans,cis-2,8,11-eicosatrienoyl-CoA), EC 1.3.1.93
   H+ + NADPH + trans,cis-2,8,11-eicosatrienoyl-CoA -> (8Z,11Z)-eicosadienoyl-CoA + NADP+  (cytosol)
   Genes: TECR or TECRL
   Evidence: PMID 10970790

Subsystem: Fatty acid biosynthesis (unsaturated)